gapfilled_cpd00002_c0 (C-CoMP-STC/GEM-mit1002): Tyrosine metabolism
Organism: an organism or community that the file does not name
4 reactions and 2 genes.
The model file names no subsystems; reactions are grouped by the subsystem or pathway that their identifiers have in BiGG, VMH, KEGG or MetaCyc, so a group may be only a fragment of its pathway.

reaction | equation | compartment | EC | gene rule | PMID
rxn01825_c0: Homogentisate:oxygen 1,2-oxidoreductase (decyclizing) | O2 + Homogentisate => H+ + 4-Maleylacetoacetate | cytosol | 1.13.11.5 | 1491 | -
rxn02276_c0: 4-Maleylacetoacetate cis-trans-isomerase | 4-Maleylacetoacetate <=> Fumarylacetoacetate | cytosol | 5.2.1.2 | - | -
rxn00993_c0: 4-fumarylacetoacetate fumarylhydrolase | H+ + Fumarate + Acetoacetate <=> H2O + Fumarylacetoacetate | cytosol | 3.7.1.2 | 1117 | -
rxn02396_c0: 4-hydroxyphenylpyruvate carboxy-lyase | H+ + p-hydroxyphenylpyruvate => CO2 + 4-Hydroxyphenylacetaldehyde | cytosol | 4.1.1.80 | - | -